Organism: Saccharomyces cerevisiae
Category: Metabolite Pathway / Metabolic

Description:
The biosynthesis of cardiolipin (CL) begins in the endoplasmic reticulum. Glycerone phosphate interacts with an NADPH resulting in the release of NADP and glycerol 3-phosphate. Glycerol 3-phosphate reacts with glycerol-3-phosphate O-acyltransferase resulting in the release of 1-acyl-sn-glycerol 3-phosphate (lysophosphatidic acid or LysoPA). The resulting compound reacts with an acyl-CoA via lysophosphatidate acyltransferase, resulting in the release of a phosphatidic acid (PA or 1,2-diacyl-sn-glycerol 3-phosphate). Phosphatidic acid is transported to the mitochondrial outer membrane. Once in, it gets transported into the mitochondrial inner membrane. The phosphatidic acid reacts with cytidine triphosphate through a phosphatidate cytidyltransferase resulting in the release of a CDP-diacylglycerol (CDP-DG). The resulting compound reacts with a glycerol 3-phosphate through a CDP-diacylglycerol-glycerol-3-phosphate 3-phosphatidyltransferase resulting in the release of cytidine monophosphate and phosphatidylglycerophosphate (PGP). PGP reacts with phosphatidylglycerophosphatase GEP4 resulting in the release of phosphatidylglycerol (PG). PG reacts with a CDP-DG through a cardiolipin synthase resulting in the release of CL and cytidine monophosphate. Cardiolipin remodelling begins with the removal of an acyl chain to form 1-monolysocardiolipin (1-MLCL) via the lipase Cld1p. This is followed by the enzyme Taz1p transferring an acyl chain from a phospholipid (e.g. phosphatidylcholine) to reform cardiolipin.

Steps:
1. Hydrogen Ion + Glycerone phosphate + NADPH => NADP + Glycerol 3-phosphate
2. (2E)-Hexadecenoyl-CoA + Glycerol 3-phosphate => Coenzyme A + 1-palmitoylglycerol 3-phosphate; enzyme: Glycerol-3-phosphate O-acyltransferase (GPT2, SCT1)
3. Palmityl-CoA + 1-palmitoylglycerol 3-phosphate => Coenzyme A + PA(14:0/16:1(9Z)); enzyme: oleoyl-CoA: lysophosphatidate acyltransferase (LOA1, ALE1, TGL4, SLC1, TGL5)
4. Transport: PA(14:0/16:1(9Z)) [Mitochondrial Outer Membrane] => PA(14:0/16:1(9Z)) [Inner Membrane]; transporter: Ups1/Mdm35p heterodimer (UPS1, MDM35)
5. Transport: PA(14:0/16:1(9Z)) [Endoplasmic Reticulum] => PA(14:0/16:1(9Z)) [Mitochondrial Outer Membrane]; transporter: ERMES COMPLEX (MMM1, MDM12, MDM10, MDM34)
6. Cytidine triphosphate + Hydrogen Ion + PA(14:0/16:1(9Z)) => CDP-DG(14:0/16:1(9Z)) + Pyrophosphate; enzyme: Phosphatidate cytidylyltransferase (CDS1, TAM41); EC 2.7.7.41
7. CDP-DG(14:0/16:1(9Z)) + Glycerol 3-phosphate => Cytidine monophosphate + PGP(14:0/16:1(9Z)) + Hydrogen Ion; enzyme: CDP-diacylglycerol--glycerol-3-phosphate 3-phosphatidyltransferase (PGS1); EC 2.7.8.5
8. Water + PGP(14:0/16:1(9Z)) => PG(14:0/16:1(9Z)) + Phosphate; enzyme: Phosphatidylglycerophosphatase GEP4, mitochondrial (GEP4); EC 3.1.3.27
9. PG(14:0/16:1(9Z)) + CDP-DG(18:0/24:0) => Cytidine monophosphate + Hydrogen Ion + CL(14:0/16:1(9Z)/18:0/24:0); enzyme: Cardiolipin synthase (CMP-forming) (CRD1); EC 2.7.8.41
10. CL(14:0/16:1(9Z)/18:0/24:0) => CL(14:0/16:1(9Z)/18:0/24:0) (the change is not specified)
11. CL(14:0/16:1(9Z)/18:0/24:0) => 1-MLCL(0:0/16:0/16:0/16:0); enzyme: lipase Cldp1 (CENPK1137D_3078)
12. 1-MLCL(0:0/16:0/16:0/16:0) => 2-MLCL(16:0/16:0/16:0/0:0)
13. 2-MLCL(16:0/16:0/16:0/0:0) => 2-MLCL(16:0/16:0/16:0/0:0) (the change is not specified)
14. 2-MLCL(16:0/16:0/16:0/0:0) => CL(14:0/16:1(9Z)/18:0/24:0); enzyme: transacylase Taz1p (CENPK1137D_1833)

Proteins:
Glycerol-3-phosphate O-acyltransferase 2 (GPT2, P36148); Glycerol-3-phosphate O-acyltransferase 1 (SCT1, P32784); acyl-CoA:lyso-phospholipid acyltransferase (ALE1, Q08548); Probable 1-acyl-sn-glycerol-3-phosphate acyltransferase (SLC1, P33333); Lipase 4 (TGL4, P36165); Lysophosphatidic acid:oleoyl-CoA acyltransferase 1 (LOA1, Q06508); Lipase 5 (TGL5, Q12043); CDP-diacylglycerol--glycerol-3-phosphate 3-phosphatidyltransferase (PGS1, P25578); Phosphatidate cytidylyltransferase, mitochondrial (TAM41, P53230); Phosphatidylglycerophosphatase GEP4, mitochondrial (GEP4, P38812); Protein UPS1, mitochondrial (UPS1, Q05776); Mitochondrial distribution and morphology protein 34 (MDM34, P53083); Phosphatidate cytidylyltransferase (CDS1, P38221); Mitochondrial distribution and morphology protein 35 (MDM35, O60200); Maintenance of mitochondrial morphology protein 1 (MMM1, P41800); Mitochondrial distribution and morphology protein 10 (MDM10, P18409); Mitochondrial distribution and morphology protein 12 (MDM12, Q92328); Cardiolipin synthase (CMP-forming) (CRD1, Q07560); lipase Cldp1 (CENPK1137D_3078, N1P9W4); transacylase Taz1p (CENPK1137D_1833, N1NWI7)

Metabolites:
(2E)-Hexadecenoyl-CoA; 1-MLCL(0:0/16:0/16:0/16:0); 1-palmitoylglycerol 3-phosphate; 2-MLCL(16:0/16:0/16:0/0:0); CDP-DG(14:0/16:1(9Z)); CDP-DG(18:0/24:0); CL(14:0/16:1(9Z)/18:0/24:0); Coenzyme A; Cytidine monophosphate; Cytidine triphosphate; Glycerol 3-phosphate; Glycerone phosphate; Hydrogen Ion; NADP; NADPH; PA(14:0/16:1(9Z)); PG(14:0/16:1(9Z)); PGP(14:0/16:1(9Z)); Palmityl-CoA; Phosphate; Pyrophosphate; Water

References:
PMID 8196651, PMID 7961476, PMID 15210723, PMID 7476212, PMID 8789261, PMID 9169874, PMID 11544256, PMID 8196765, PMID 24374639, PMID 7608137, PMID 1332308, PMID 8972579, PMID 8203164

Pathway: Cardiolipin Biosynthesis CL(14:0/16:1(9Z)/18:0/24:0) (SMP0008331, PW009189)